Lactobacillus plantarum strain LP3 (Tjmoutinho/Lactobacillus), a genome-scale metabolic model of Lactiplantibacillus plantarum: subsystems with one or two reactions
The model file names no subsystems; reactions are grouped by the subsystem or pathway that their identifiers have in BiGG, VMH, KEGG or MetaCyc, so a group may be only a fragment of its pathway.

Biosynthesis of siderophore group nonribosomal peptides
- H2O + Isochorismate → Pyruvate + 2,3-Dihydroxy-2,3-dihydrobenzoate in the cytosol. Isochorismate pyruvate-hydrolase (EC 3.3.2.1), encoded by 1590_._548_._peg_._1431.

Limonene and pinene degradation
- H2O + NAD + trans-2-Methyl-5-isopropylhexa-2,5-dienal ⇌ NADH + 2 H+ + trans-2-Methyl-5-isopropylhexa-2,5-dienoic acid in the cytosol. trans-2-Methyl-5-isopropylhexa-2,5-dienal dehydrogenase (EC 1.2.1.-), encoded by 1590_._548_._peg_._2250.
- H2O + NAD + cis-2-Methyl-5-isopropylhexa-2,5-dienal ⇌ NADH + 2 H+ + cis-2-Methyl-5-isopropylhexa-2,5-dienoic acid in the cytosol. cis-2-Methyl-5-isopropylhexa-2,5-dienal dehydrogenase (EC 1.2.1.-), encoded by 1590_._548_._peg_._2250.

S-adenosyl-L-methionine cycle I
- S-Ribosylhomocysteine → Homocysteine + 4-5-dihydroxy-2-3-pentanedione in the cytosol. S-ribosylhomocysteine lyase (EC 4.4.1.21), encoded by 1590_._548_._peg_._649.

superpathway of purines degradation in plants
- H2O + H+ + Guanosine ⇌ NH3 + Xanthosine in the cytosol. Guanosine aminohydrolase (EC 3.5.4.15), encoded by 1590_._548_._peg_._2237.

homospermidine biosynthesis
- Putrescine + Spermidine ⇌ 1,3-Propanediamine + Homospermidine in the cytosol. Spermidine:putrescine 4-aminobutyltransferase (propane-1,3-diamine-forming) (EC 2.5.1.44, 2.5.1.45), encoded by 1590_._548_._peg_._2294.

(aminomethyl)phosphonate degradation
- H2O + PPi → 2 Phosphate + H+ in the cytosol. diphosphate phosphohydrolase (EC 3.6.1.1), encoded by 1590_._548_._peg_._1584.

Tropane, piperidine and pyridine alkaloid biosynthesis
- 2 Putrescine ⇌ NH3 + Homospermidine in the cytosol. Putrescine:putrescine 4-aminobutyltransferase (ammonia-forming) (EC 2.5.1.44), encoded by 1590_._548_._peg_._2294.

Ascorbate and aldarate metabolism
- D-Mucic acid → H2O + 5-Dehydro-4-deoxy-D-glucarate in the cytosol. galactarate hydro-lyase (5-dehydro-4-deoxy-D-glucarate-forming) (EC 4.2.1.42), encoded by 1590_._548_._peg_._1020.
- Phosphate + H+ + GDP-L-galactose ⇌ GDP + L-Galactose 1-phosphate in the cytosol. rxn07493 (EC 2.7.7.-, 2.7.7.69), encoded by 1590_._548_._peg_._1614.

pyruvate fermentation to opines
- H2O + NAD + beta-Alanopine ⇌ NADH + Pyruvate + H+ + beta-Alanine in the cytosol. N-(D-1-carboxyethyl)-beta-alanine:NAD+ oxidoreductase (beta-alanine-forming) (EC 1.5.1.26), encoded by 1590_._548_._peg_._1610.

L-proline biosynthesis II (from arginine)
- H2O + 2 H+ + Citrulline ⇌ CO2 + NH3 + Ornithine in the cytosol. L-Citrulline N5-carbamoyldihydrolase (EC 3.5.1.20), encoded by 1590_._548_._peg_._2251 or 1590_._548_._peg_._2919 or 1590_._548_._peg_._3041 or 1590_._548_._peg_._62.

poly(ribitol phosphate) wall teichoic acid biosynthesis I (B. subtilis)
- UDP-N-acetyl-D-mannosamine + Undecaprenyl diphospho N-acetyl-glucosamine ⇌ UDP + N-Acetyl-beta-D-mannosaminyl-1,4-N-acetyl-D- glucosaminyldiphosphoundecaprenol in the cytosol. UDP-N-acetyl-D-mannosamine:N-acetyl-beta-D-glucosaminyldiphosphoundecaprenol beta-1,4-N-acetylmannosaminyltransferase (EC 2.4.1.187), encoded by 1590_._548_._peg_._519.

fructan biosynthesis
- 2 Sucrose ⇌ D-Glucose + 1F-beta-D-Fructosylsucrose in the cytosol. sucrose:sucrose 1'-beta-D-fructosyltransferase (EC 2.4.1.99), encoded by 1590_._548_._peg_._2411 or 1590_._548_._peg_._520.

glycerol degradation I
- Glycerol [cytosol] ⇌ Glycerol [extracellular]. glycerol transport in/out via diffusion reversible, encoded by 1590_._548_._peg_._1003 or 1590_._548_._peg_._151 or 1590_._548_._peg_._2967 or 1590_._548_._peg_._343 or 1590_._548_._peg_._96.

citrate lyase activation
- ATP + Dephospho-CoA ⇌ Adenine + 2'-(5''-triphosphoribosyl)-3'-dephospho-CoA in the cytosol. ATP:3'-dephospho-CoA 5-triphosphoribosyltransferase (EC 2.4.2.52, 2.7.8.25), encoded by 1590_._548_._peg_._2094.

Clavulanic acid biosynthesis
- L-Arginine + Glyceraldehyde3-phosphate ⇌ Phosphate + H+ + L-N2-(2-Carboxyethyl)arginine in the cytosol. rxn03762 (EC 2.5.1.66), encoded by 1590_._548_._peg_._2082 or 1590_._548_._peg_._449.

Synthesis and degradation of ketone bodies
- H2O + Acetyl-CoA + Acetoacetyl-CoA → CoA + H+ + HMG-CoA in the cytosol. acetyl-CoA:acetoacetyl-CoA C-acetyltransferase (thioester-hydrolysing, carboxymethyl-forming) (EC 2.3.3.10, 4.1.3.5), encoded by 1590_._548_._peg_._1774.

Arachidonic acid metabolism
- 2 GSH + 15(S)-HPETE ⇌ H2O + Oxidized glutathione + 15(S)-HETE in the cytosol. Glutathione: 15-HPETE oxidoreductase (EC 1.11.1.9), encoded by 1590_._548_._peg_._196.
- 2 GSH + 5(S)-HPETE ⇌ H2O + Oxidized glutathione + 5-HETE in the cytosol. Glutathione: 5-HPETE oxidoreductase (EC 1.11.1.9), encoded by 1590_._548_._peg_._196.

Ether lipid metabolism
- CMP + 2 H+ + Plasmenylethanolamine ⇌ CDPethanolamine + 1-Alkenyl-2-acylglycerol in the cytosol. rxn07261 (EC 2.7.8.1), encoded by 1590_._548_._peg_._1940.
- CDPethanolamine + 1-Alkyl-2-acylglycerol ⇌ CMP + 2 H+ + 1-Alkyl-2-acylglycerophosphoethanolamine in the cytosol. CDPethanolamine:1-alkyl-2-acylglycerol ethanolaminephosphotransferase (EC 2.7.8.1), encoded by 1590_._548_._peg_._1940.

Lipoic acid metabolism
- ATP + Lipoate ⇌ PPi + Lipoyl-AMP in the cytosol. ATP:lipoate adenylyltransferase (EC 2.7.7.63), encoded by 1590_._548_._peg_._2301 or 1590_._548_._peg_._2374.

succinoglycan biosynthesis
- UDP-galactose + Undecaprenylphosphate ⇌ UMP + alpha-D-Galactosyl-diphosphoundecaprenol in the cytosol. UDP galactose:undecaprenyl-phosphate galactose phosphotransferase (EC 2.7.8.6), encoded by 1590_._548_._peg_._1067 or 1590_._548_._peg_._1863.

Polycyclic aromatic hydrocarbon degradation
- H2O + NAD + 1-Hydroxy-2-naphthaldehyde ⇌ NADH + 2 H+ + 1-Hydroxy-2-naphthoate in the cytosol. rxn03921 (EC 1.2.1.-), encoded by 1590_._548_._peg_._2250.
- H2O + NAD + o-Formylbenzoic acid ⇌ NADH + 2 H+ + Phthalate in the cytosol. 2-formylbenzoate:NAD+ oxidoreductase (EC 1.2.1.78), encoded by 1590_._548_._peg_._2250.

Chloroalkane and chloroalkene degradation
- NAD + trans-3-Chloro-2-propene-1-ol ⇌ NADH + H+ + 3-Chloroallyl aldehyde in the cytosol. trans-3-Chloro-2-propene-1-ol:NAD+ oxidoreductase (EC 1.1.1.1), encoded by 1590_._548_._peg_._1434 or 1590_._548_._peg_._2499 or 1590_._548_._peg_._2646 or 1590_._548_._peg_._297 or 1590_._548_._peg_._3150.
- NAD + cis-3-Chloro-2-propene-1-ol ⇌ NADH + H+ + cis-3-Chloroallyl aldehyde in the cytosol. cis-3-Chloro-2-propene-1-ol:NAD+ oxidoreductase (EC 1.1.1.1), encoded by 1590_._548_._peg_._1434 or 1590_._548_._peg_._2499 or 1590_._548_._peg_._2646 or 1590_._548_._peg_._297 or 1590_._548_._peg_._3150.

Flavone and flavonol biosynthesis
- S-Adenosyl-L-methionine + Apigenin ⇌ S-Adenosyl-homocysteine + H+ + Acacetin in the cytosol. S-Adenosyl-L-methionine:5,7,4'-trihydroxyflavone 4'-O-methyltransferase (EC 2.1.1.75), encoded by 1590_._548_._peg_._1464 or 1590_._548_._peg_._2753.

Butanoate metabolism
- ACTN ⇌ (S)-Acetoin in the cytosol. (R)-Acetoin racemase (EC 5.1.2.4), encoded by 1590_._548_._peg_._1400 or 1590_._548_._peg_._3045.

rubber biosynthesis
- Isopentenyldiphosphate + Farnesyldiphosphate → PPi + H+ + trans,trans,cis-Geranylgeranyl diphosphate in the cytosol. Farnesyl diphosphate:Isopentenyl diphosphate farnesyl cistransferase (EC 2.5.1.-), encoded by 1590_._548_._peg_._1760.

Nitrogen metabolism
- H2O + NADP + Nitrite ⇌ NADPH + H+ + Nitrate in the cytosol. nitrite:NADP+ oxidoreductase (EC 1.7.1.2, 1.7.1.3), encoded by 1590_._548_._peg_._2838.

sophoraflavanone G biosynthesis
- DMAPP + Leachianone G ⇌ PPi + H+ + Sophoraflavanone G in the cytosol. dimethylallyl-diphosphate:leachianone-G 2''-dimethylallyltransferase (EC 2.5.1.71), encoded by 1590_._548_._peg_._1361.

galactitol degradation
- NAD + Galactitol 1-phosphate ⇌ NADH + L-Tagatose 6-phosphate in the cytosol. galactitol-1-phosphate:NAD+ oxidoreductase (EC 1.1.1.251), encoded by 1590_._548_._peg_._3051.

glycerol degradation V
- Phosphoenolpyruvate + Glycerone ⇌ Pyruvate + Glycerone-phosphate in the cytosol. Phosphoenolpyruvate:glycerone phosphotransferase (EC 2.7.1.121), encoded by 1590_._548_._peg_._150 or 1590_._548_._peg_._150 or (1590_._548_._peg_._148 or 1590_._548_._peg_._149) or (1590_._548_._peg_._146 or 1590_._548_._peg_._147).

Fatty Acid Degradation
- NAD + 1-Alcohol ⇌ NADH + H+ + RCHO in the cytosol. primary_alcohol:NAD+ oxidoreductase (EC 1.1.1.1, 1.1.1.71), encoded by 1590_._548_._peg_._1434 or 1590_._548_._peg_._2499 or 1590_._548_._peg_._2646 or 1590_._548_._peg_._297 or 1590_._548_._peg_._3150.
- 2 Acetyl-CoA → CoA + Acetoacetyl-CoA in the cytosol. Acetyl-CoA:acetyl-CoA C-acetyltransferase (EC 2.3.1.9), no gene assigned.

heterolactic fermentation
- NAD + 6-Phospho-D-gluconate ⇌ NADH + CO2 + D-Ribulose5-phosphate in the cytosol. rxn11040 (EC 1.1.1.343, 1.1.1.44), encoded by 1590_._548_._peg_._1085 or 1590_._548_._peg_._1328.

ATP biosynthesis
- ADP [cytosol] + Phosphate [cytosol] + 4 H+ [extracellular] ⇌ H2O [cytosol] + ATP [cytosol] + 3 H+ [cytosol]. F(1)-ATPase (EC 3.6.3.14, 7.1.2.2), encoded by 1590_._548_._peg_._2083 and 1590_._548_._peg_._2084 and 1590_._548_._peg_._2085 and 1590_._548_._peg_._2086.

D-Alanine metabolism
- L-Alanine ⇌ D-Alanine in the cytosol. alanine racemase (EC 5.1.1.1), encoded by 1590_._548_._peg_._460 or (1590_._548_._peg_._1313 or 1590_._548_._peg_._3243).
- ATP + 2 D-Alanine → ADP + Phosphate + H+ + Ala-Ala in the cytosol. D-AlanineD-Alanine ligase (ADP-forming) (EC 6.3.2.4), no gene assigned.

Lipopolysaccharide biosynthesis
- CTP + KDO → PPi + H+ + CMP-KDO in the cytosol. CTP:3-deoxy-D-manno-octulosonate cytidylyltransferase (EC 2.7.7.38), encoded by 1590_._548_._peg_._1759.

superpathway of methylglyoxal degradation
- D-Lactate + Ubiquinone-8 → Pyruvate + Ubiquinol-8 in the cytosol. D-lactate dehydrogenase (EC 1.1.-.-, 1.1.2.4, 1.1.5.-), encoded by 1590_._548_._peg_._1766 or 1590_._548_._peg_._736.

aerobic respiration I (cytochrome c)
- NADH + H+ + Ubiquinone-8 → NAD + Ubiquinol-8 in the cytosol. dihydronicotinamide adenine dinucleotide-coenzyme Q reductase (EC 1.6.5.2, 1.6.5.3, 1.6.5.9), encoded by 1590_._548_._peg_._280.

dibenzothiophene desulfurization
- H2O + 2'-Hydroxybiphenyl-2-sulfinate ⇌ Sulfite + 2-Biphenylol in the cytosol. 2'-hydroxybiphenyl-2-sulfinate sulfohydrolase (EC 3.13.1.3), encoded by 1590_._548_._peg_._154 or 1590_._548_._peg_._168 or 1590_._548_._peg_._171 or 1590_._548_._peg_._3117.

lactose degradation II
- H2O + 3-Ketolactose ⇌ beta-D-Glucose + 3-Keto-beta-D-galactose in the cytosol. 3-Ketolactose galactohydrolase (EC 3.2.1.23), encoded by 1590_._548_._peg_._2993.

Carotenoid biosynthesis
- Violaxanthin ⇌ Neoxanthin in the cytosol. violaxanthin-neoxanthin isomerase (epoxide-opening) (EC 5.3.99.9), encoded by 1590_._548_._peg_._2736 or 1590_._548_._peg_._2749 or 1590_._548_._peg_._544.
- 9'-cis-Neoxanthin ⇌ 9-cis-Violaxanthin in the cytosol. violaxanthin-neoxanthin isomerase (epoxide-opening) (EC 5.3.99.9), encoded by 1590_._548_._peg_._2736 or 1590_._548_._peg_._2749 or 1590_._548_._peg_._544.

Cyanoamino acid metabolism
- (Z)-Phenylacetaldehyde oxime ⇌ H2O + Benzyl cyanide in the cytosol. (Z)-phenylacetaldehyde-oxime hydro-lyase (EC 4.99.1.7), encoded by 1590_._548_._peg_._460.

ophiobolin F biosynthesis
- Isopentenyldiphosphate + Geranylgeranyl diphosphate → PPi + H+ + pendp in the cytosol. geranylgeranyl-diphosphate:isopentenyl-diphosphate transtransferase (EC 2.5.1.81), encoded by (1590_._548_._peg_._901 or 1590_._548_._peg_._965) or 1590_._548_._peg_._902.

Metabolism of xenobiotics by cytochrome P450
- NADH + H+ + Chloral hydrate ⇌ H2O + NAD + Trichloroethanol in the cytosol. Trichloroethanol:NAD+ oxidoreductase (EC 1.1.1.1), encoded by 1590_._548_._peg_._1434 or 1590_._548_._peg_._2499 or 1590_._548_._peg_._2646 or 1590_._548_._peg_._297 or 1590_._548_._peg_._3150.

Glycosphingolipid biosynthesis - ganglio series
- CMP-N-acetylneuraminate + GM3 ⇌ CMP + H+ + GD3 in the cytosol. CMP-N-acetylneuraminate:alpha-N-acetylneuraminyl-2,3-beta-D-galactoside alpha-2,8-N-acetylneuraminyltransferase (EC 2.4.99.8), encoded by 1590_._548_._peg_._1382.
- H2O + GM1 ⇌ Galactose + GM2 in the cytosol. D-Galactosyl-N-acetyl-D-galactosaminyl-(N-acetylneuraminyl)-D- galactosyl-D-glucosylceramide galactohydrolase (EC 3.2.1.23), encoded by 1590_._548_._peg_._2993.

Benzoate degradation
- H+ + 4-Carboxymuconolactone → CO2 + 3-oxoadipate-enol-lactone in the cytosol. 4-Carboxymuconolactone carboxy-lyase (EC 4.1.1.44), encoded by 1590_._548_._peg_._2480 or 1590_._548_._peg_._2716.
- H2O + NADP + CO2 + Quinol → NADPH + O2 + 2 H+ + 4-Hydroxybenzoate in the cytosol. 4-hydroxybenzoate,NADPH:oxygen oxidoreductase (1-hydroxylating, decarboxylating) (EC 1.14.13.64), no gene assigned.

L-methionine salvage from L-homocysteine
- Homocysteine + S-Methyl-L-methionine ⇌ 2 L-Methionine + H+ in the cytosol. S-methylmethionine homocysteine transmethylase (EC 2.1.1.10), encoded by 1590_._548_._peg_._1124.

Zeatin biosynthesis
- ATP + DMAPP ⇌ PPi + H+ + Isopentenyl-ATP in the cytosol. 2-Isopentenyl-diphosphate:ATP delta2-isopentenyltransferase (EC 2.5.1.-, 2.5.1.112), encoded by 1590_._548_._peg_._2867.
- ADP + DMAPP ⇌ PPi + H+ + Isopentenyl-ADP in the cytosol. 2-Isopentenyl-diphosphate:ADP delta2-isopentenyltransferase (EC 2.5.1.-, 2.5.1.112), encoded by 1590_._548_._peg_._2867.

L-lysine biosynthesis V
- NADPH + H+ + N2-Acetyl-L-aminoadipyl-delta-phosphate → NADP + Phosphate + N2-Acetyl-L-aminoadipate semialdehyde in the cytosol. rxn04658 (EC 1.2.1.-), encoded by 1590_._548_._peg_._2250.

Sesquiterpenoid and triterpenoid biosynthesis
- Farnesyldiphosphate ⇌ PPi + H+ + alpha-Farnesene in the cytosol. (2E,6E)-farnesyl-diphosphate lyase [(3E,6E)-alpha-farnesene-forming] (EC 4.2.3.46), encoded by 1590_._548_._peg_._1746.

superpathway of cytosolic glycolysis (plants), pyruvate dehydrogenase and TCA cycle
- NAD + CoA + 2-Oxoglutarate ⇌ NADH + CO2 + Succinyl-CoA in the cytosol. 2-Oxoglutarate dehydrogenase complex (EC 1.2.1.M9, 1.2.4.2, 1.8.1.4), encoded by 1590_._548_._peg_._3180.

Drug metabolism - other enzymes
- PRPP + 5-FU ⇌ PPi + 5-Fluorouridine monophosphate in the cytosol. 5-fluorouridine monophosphate:diphosphate phospho-alpha-D-ribosyl-transferase (EC 2.4.2.10), encoded by 1590_._548_._peg_._2365.
- H2O + H+ + 5'-Deoxy-5-fluorocytidine ⇌ NH3 + Doxifluridine in the cytosol. 5'-deoxy-5-fluorocytidine aminohydrolase (EC 3.5.4.5), encoded by 1590_._548_._peg_._1379.

Styrene degradation
- H2O + Acrylamide → NH3 + Acrylate in the cytosol. AMID5 (EC 3.5.1.4), encoded by 1590_._548_._peg_._399.

C5-Branched dibasic acid metabolism
- CO2 + 2-Oxobutyrate ⇌ H+ + Methyloxaloacetate in the cytosol. methyloxaloacetate carboxy-lyase (2-oxobutanoate-forming) (EC 4.1.1.3), encoded by 1590_._548_._peg_._1498.

Tyrosine metabolism
- O2 + 2 p-hydroxyphenylpyruvate ⇌ 2 CO2 + 2 4-Hydroxyphenylacetate in the cytosol. 4-Hydroxyphenylpyruvate:oxygen oxidoreductase (decarboxylating) (EC 1.2.3.13), encoded by 1590_._548_._peg_._2290 or 1590_._548_._peg_._3079 or 1590_._548_._peg_._3081 or 1590_._548_._peg_._716 or 1590_._548_._peg_._718.
- NAD + 3,4-Dihydroxyphenylethyleneglycol ⇌ NADH + H+ + 3,4-Dihydroxymandelaldehyde in the cytosol. 3,4-Dihydroxyphenylethyleneglycol:NAD+ oxidoreductase (EC 1.1.1.1), encoded by 1590_._548_._peg_._1434 or 1590_._548_._peg_._2499 or 1590_._548_._peg_._2646 or 1590_._548_._peg_._297 or 1590_._548_._peg_._3150.

sedoheptulose bisphosphate bypass
- ATP + Sedoheptulose7-phosphate ⇌ ADP + H+ + Sedoheptulose 1,7-bisphosphate in the cytosol. ATP:Sedoheptulose 7-phosphate 1-phosphotransferase (EC 2.7.1.11), encoded by 1590_._548_._peg_._1635 or (1590_._548_._peg_._1148 or 1590_._548_._peg_._859).

pentose phosphate pathway (oxidative branch) I
- NADP + D-glucose-6-phosphate ⇌ NADPH + H+ + 6-phospho-D-glucono-1-5-lactone in the cytosol. D-glucose-6-phosphate:NADP+ 1-oxidoreductase (EC 1.1.1.363, 1.1.1.49), encoded by 1590_._548_._peg_._2330.

superpathway of pentose and pentitol degradation
- D-Arabinonate ⇌ H2O + 2-Dehydro-3-deoxy-D-xylonate in the cytosol. D-Arabinonate hydro-lyase (EC 4.2.1.5), encoded by 1590_._548_._peg_._125.

enterobacterial common antigen biosynthesis
- UDP-N-acetylglucosamine + Undecaprenylphosphate → UMP + Undecaprenyl diphospho N-acetyl-glucosamine in the cytosol. UDP-N-acetyl-D-glucosamine:undecaprenyl-phosphate N-acetyl-D-glucosamine phosphotransferase (EC 2.7.8.33), no gene assigned.

L-leucine degradation I
- NAD + CoA + 4MOP → NADH + CO2 + Isovaleryl-CoA in the cytosol. 4-methyl-2-oxopentanoate:NAD+ oxidoreductase (CoA-mehtylpropanoylating) (EC 1.2.1.25), no gene assigned.

L-isoleucine degradation I
- NAD + CoA + 3MOP → NADH + CO2 + 2-Methylbutyryl-CoA in the cytosol. (S)-3-methyl-2-oxopentanoate:NAD+ 2-oxidoreductase (CoA-methylbutanoylating) (EC 1.2.1.-, 1.2.1.25), no gene assigned.

superpathway of ergosterol biosynthesis I
- NADP + 2 PPi + H+ + Supraene → NADPH + 2 Farnesyldiphosphate in the cytosol. Squalene synthase (EC 2.5.1.21), no gene assigned.